Cardiolipin Biosynthesis CL(14:0/14:0/i-16:0/i-19:0) (SMP0199256)

Organism: Homo sapiens
Category: Metabolite Pathway / Metabolic

Summary
Cardiolipin (CL) is an important component of the inner mitochondrial membrane where it constitutes about 20% of the total lipid composition. It is essential for the optimal function of numerous enzymes that are involved in mitochondrial energy metabolism (Wikipedia). Cardiolipin biosynthesis occurs mainly in the mitochondria, but there also exists an alternative synthesis route for CDP-diacylglycerol that takes place in the endoplasmic reticulum. This second route may supplement this pathway. All membrane-localized enzymes are coloured dark green in the image. First, dihydroxyacetone phosphate (or glycerone phosphate) from glycolysis is used by the cytosolic enzyme glycerol-3-phosphate dehydrogenase [NAD(+)] to synthesize sn-glycerol 3-phosphate. Second, the mitochondrial outer membrane enzyme glycerol-3-phosphate acyltransferase esterifies an acyl-group to the sn-1 position of sn-glycerol 3-phosphate to form 1-acyl-sn-glycerol 3-phosphate (lysophosphatidic acid or LPA). Third, the enzyme 1-acyl-sn-glycerol-3-phosphate acyltransferase converts LPA into phosphatidic acid (PA or 1,2-diacyl-sn-glycerol 3-phosphate) by esterifying an acyl-group to the sn-2 position of the glycerol backbone. PA is then transferred to the inner mitochondrial membrane to continue cardiolipin synthesis. Fourth, magnesium-dependent phosphatidate cytidylyltransferase catalyzes the conversion of PA into CDP-diacylglycerol. Fifth, CDP-diacylglycerol--glycerol-3-phosphate 3-phosphatidyltransferase synthesizes phosphatidylglycerophosphate (PGP). Sixth, phosphatidylglycerophosphatase and protein-tyrosine phosphatase dephosphorylates PGP to form phosphatidylglycerol (PG). Last, cardiolipin synthase catalyzes the synthesis of cardiolipin by transferring a phosphatidyl group from a second CDP-diacylglycerol to PG. It requires a divalent metal cation cofactor.

Reactions among these elements
1. Dihydroxyacetone phosphate + NADH => Glycerol 3-phosphate + NAD; enzyme: Glycerol-3-phosphate dehydrogenase [NAD(+)], cytoplasmic (GPD1)
2. CDP-DG(14:0/14:0) + Glycerol 3-phosphate => PGP(14:0/14:0) + Cytidine monophosphate; enzyme: CDP-diacylglycerol--glycerol-3-phosphate 3-phosphatidyltransferase, mitochondrial
3. Tetradecanoyl-CoA  + Glycerol 3-phosphate => Coenzyme A + LysoPA(14:0/0:0); enzyme: Glycerol-3-phosphate acyltransferase (GPAM), glycerol-3-phosphate acyltransferase
4. LysoPA(14:0/0:0) + Tetradecanoyl-CoA  => Coenzyme A + PA(14:0/14:0); enzyme: 1-Acyl-sn-glycerol-3-phosphate acyltransferase epsilon

Proteins
Glycerol-3-phosphate dehydrogenase [NAD(+)], cytoplasmic (GPD1, P21695); 1-Acyl-sn-glycerol-3-phosphate acyltransferase epsilon (AGPAT5, Q9NUQ2); Phosphatidate cytidylyltransferase 2 (CDS2, O95674); CDP-diacylglycerol--glycerol-3-phosphate 3-phosphatidyltransferase, mitochondrial (PGS1, Q32NB8); Phosphatidylglycerophosphatase and protein-tyrosine phosphatase 1 (PTPMT1, Q8WUK0); Cardiolipin synthase (CRLS1, Q9UJA2); Glycerol-3-phosphate acyltransferase

Genes in the diagram
GPAM

Metabolites
CDP-DG(14:0/14:0); CDP-DG(i-16:0/i-19:0); Coenzyme A; Cytidine monophosphate; Cytidine triphosphate; Dihydroxyacetone phosphate; Glycerol 3-phosphate; Hydrogen Ion; LysoPA(14:0/0:0); NAD; NADH; PA(14:0/14:0); PG(16:0/16:0); PGP(14:0/14:0); Phosphate; Pyrophosphate; Tetradecanoyl-CoA ; Water

References
PMID 16678169, PMID 21173190, PMID 22409430, PMID 18238778, PMID 24549054, PMID 7772607, PMID 14702039, PMID 17974005